Benzoxazinoid biosynthesis in Helicobacter pylori (strain Sat464)
Subsystem of Path2Models BMID000000142474, a genome-scale metabolic model of Helicobacter pylori (strain Sat464). It holds 1 reaction and 1 gene.
The model assigns no subsystems; reactions are grouped by the KEGG pathway of their KEGG reaction, so a group may be only a fragment of its pathway. Arrows are two-way because the pipeline did not curate directions.

- indole + D-glyceraldehyde 3-phosphate <=> (1S,2R)-1-C-(indol-3-yl)glycerol 3-phosphate(2-) in the intracellular. (1S,2R)-1-C-(indol-3-yl)glycerol 3-phosphate D-glyceraldehyde-3-phosphate-lyase (EC 4.1.2.8, 4.2.1.20), encoded by HPSAT_06175. KEGG R02340.